One subsystem of Path2Models BMID000000142451, a genome-scale metabolic model of Streptomyces albus J1074: 8 reactions and 8 genes.
The model assigns no subsystems; reactions are grouped by the KEGG pathway of their KEGG reaction, so a group may be only a fragment of its pathway. Arrows are two-way because the pipeline did not curate directions.

reaction | equation | compartment | EC | gene rule | PMID
Pyridoxamine:oxygen oxidoreductase (deaminating) | H2O + dioxygen + pyridoxaminium(1+) <-> NH4(+) + hydrogen peroxide + pyridoxal | intracellular | 1.4.3.5 | XNR_2238 or XNR_2267 | -
Pyridoxamine-5'-phosphate:oxygen oxidoreductase (deaminating) | H2O + pyridoxamine 5'-phosphate(1-) + dioxygen <-> NH4(+) + pyridoxal 5'-phosphate + hydrogen peroxide | intracellular | 1.4.3.5 | XNR_2238 or XNR_2267 | -
Pyridoxal 5-phosphate synthase | H(+) + pyridoxal 5'-phosphate + 3 H2O + L-glutamate + phosphate <-> D-ribulose 5-phosphate(2-) + L-glutamine zwitterion + D-glyceraldehyde 3-phosphate | intracellular | 4.3.3.6 | XNR_5331 or XNR_5330 | -
Pyridoxine 5-phosphate:oxygen oxidoreductase | dioxygen + pyridoxine 5'-phosphate(2-) <-> pyridoxal 5'-phosphate + hydrogen peroxide | intracellular | 1.4.3.5 | XNR_2238 or XNR_2267 | -
Pyridoxine:oxygen oxidoreductase (deaminating) | dioxygen + pyridoxine <-> hydrogen peroxide + pyridoxal | intracellular | 1.1.3.12, 1.4.3.5 | XNR_2238 or XNR_2267 | -
Pyridoxine:NADP+ 4-oxidoreductase | H(+) + pyridoxal + NADPH <-> pyridoxine + NADP(+) | intracellular | 1.1.1.65 | XNR_2238 or XNR_2267 | -
O-Phospho-4-hydroxy-L-threonine phospho-lyase (adding water) | H2O + 4-(phosphonooxy)-L-threonine <-> 4-hydroxy-L-threonine + phosphate | intracellular | 4.2.3.1 | XNR_1401 or XNR_1478 or XNR_2396 | -
O-Phospho-4-hydroxy-L-threonine:2-oxoglutarate aminotransferase | 2-oxoglutarate + 4-(phosphonooxy)-L-threonine <-> (R)-3-hydroxy-2-oxo-4-(phosphonatoooxy)butanoate + L-glutamate | intracellular | 2.6.1.52 | XNR_2290 | -

Genes: XNR_5331, XNR_5330, XNR_2238, XNR_2267, XNR_1401, XNR_1478, XNR_2396, XNR_2290

Subsystem: Vitamin B6 metabolism